Path2Models BMID000000140828: Sphingolipid metabolism
Organism: Erwinia amylovora (strain CFBP1430)
2 reactions and 1 gene.
The model assigns no subsystems; reactions are grouped by the KEGG pathway of their KEGG reaction, so a group may be only a fragment of its pathway. Arrows are two-way because the pipeline did not curate directions.

1. UDP-galactose:beta-D-glucosyl-(1<->1)-ceramide beta-1,4-galactosyltransferase (MNXR57570_i), EC 2.4.1.274, 2.4.1.275
   H(+) + UDP + lactosyl-N-acylsphingosine <=> beta-D-glucosyl-(1<->1)-ceramide + UDP-alpha-D-galactose  (intracellular)
   Genes: EAMY_0912

2. R06099 (MNXR59478_i), EC 3.2.1.23
   H2O + lactosyl-N-acylsphingosine <=> beta-D-glucosyl-(1<->1)-ceramide + D-galactopyranose  (intracellular)
   Genes: EAMY_0912